# De Novo Triacylglycerol Biosynthesis TG(22:0/18:0/24:1(15Z)) (PW135623)

Organism: Mus musculus
Category: Metabolic
Propagated by homology from PW020428

## Summary
A triglyceride (TG, triacylglycerol, TAG, or triacylglyceride) is an ester derived from glycerol and three fatty acids. Triglycerides are the main constituents of body fat in humans and other animals, as well as vegetable fat. They are also present in the blood to enable the bidirectional transference of adipose fat and blood glucose from the liver, and are a major component of human skin oils. (Wikipedia) De novo biosynthesis of triglycerides is also known as the phosphatidic acid pathway, and it is mainly associated with the liver and adipose tissue. All membrane-localized enzymes are coloured dark green in the image. First, dihydroxyacetone phosphate (or glycerone phosphate) from glycolysis is used by the cytosolic enzyme glycerol-3-phosphate dehydrogenase [NAD(+)] to synthesize sn-glycerol 3-phosphate. Second, the mitochondrial outer membrane enzyme glycerol-3-phosphate acyltransferase esterifies an acyl-group to the sn-1 position of sn-glycerol 3-phosphate to form 1-acyl-sn-glycerol 3-phosphate (lysophosphatidic acid or LPA). The next three steps are localized to the endoplasmic reticulum membrane. The enzyme 1-acyl-sn-glycerol-3-phosphate acyltransferase converts LPA into phosphatidic acid (1,2-diacyl-sn-glycerol 3-phosphate) by esterifying an acyl-group to the sn-2 position of the glycerol backbone. Next, magnesium-dependent phosphatidate phosphatase catalyzes the conversion of phosphatidic acid into diacylglycerol. Last, the enzyme diacylglycerol O-acyltransferase synthesizes triacylglycerol from diacylglycerol and a fatty acyl-CoA.

## Proteins
Glycerol-3-phosphate dehydrogenase [NAD(+)], cytoplasmic (Gpd1, P13707)

## Metabolites
Coenzyme A; DG(22:0/18:0/0:0); Dihydroxyacetone phosphate; Docosanoyl-CoA; Glycerol 3-phosphate; Hydrogen Ion; LysoPA(22:0/0:0); NAD; NADH; Nervonoyl-CoA; PA(22:0/18:0); Phosphate; Stearoyl-CoA; TG(22:0/18:0/24:1(15Z)); Water

## Reactions among these elements
1. Dihydroxyacetone phosphate + NADH => Glycerol 3-phosphate + NAD; enzyme: Glycerol-3-phosphate dehydrogenase [NAD(+)], cytoplasmic (Gpd1)
2. Docosanoyl-CoA + Glycerol 3-phosphate => Coenzyme A + LysoPA(22:0/0:0); enzyme: Glycerol-3-phosphate acyltransferase (Gpam)
3. LysoPA(22:0/0:0) + Stearoyl-CoA => Coenzyme A + PA(22:0/18:0); enzyme: 1-Acyl-sn-glycerol-3-phosphate acyltransferase (Agpat2)
4. PA(22:0/18:0) + Water => DG(22:0/18:0/0:0) + Phosphate; enzyme: Phosphatidate phosphatase (Lpin1)
5. DG(22:0/18:0/0:0) + Nervonoyl-CoA => TG(22:0/18:0/24:1(15Z)) + Coenzyme A; enzyme: Diacylglycerol O-acyltransferase